Lactobacillus vini DSM 20605 (Tjmoutinho/Lactobacillus): Taurine and hypotaurine metabolism
Organism: Liquorilactobacillus vini DSM 20605
3 reactions and 6 genes.
The model file names no subsystems; reactions are grouped by the subsystem or pathway that their identifiers have in BiGG, VMH, KEGG or MetaCyc, so a group may be only a fragment of its pathway.

- ATP + Acetate <=> ADP + Acetylphosphate in the cytosol. ATP:acetate phosphotransferase (EC 2.7.2.1, 2.7.2.15), encoded by 1133569_._4_._peg_._1373 or 1133569_._4_._peg_._1573 or 1133569_._4_._peg_._211 or 1133569_._4_._peg_._28.
- Phosphate + Acetyl-CoA <=> CoA + Acetylphosphate in the cytosol. acetyl-CoA:phosphate acetyltransferase (EC 2.3.1.8), encoded by 1133569_._4_._peg_._880.
- L-Arginine + Taurine <=> Ornithine + Taurocyamine in the cytosol. L-arginine:taurine amidinotransferase (EC 2.1.4.1), encoded by 1133569_._4_._peg_._979.

Genes: 1133569_._4_._peg_._1373, 1133569_._4_._peg_._1573, 1133569_._4_._peg_._211, 1133569_._4_._peg_._28, 1133569_._4_._peg_._979, 1133569_._4_._peg_._880